SRR9274669.asm1 (Gibbons-Lab/2021_microbiome_course_data): Amino acid metabolism: Valine, Leucine and Isoleucine biosynthesis
Organism: an organism or community that the file does not name
3 reactions and 3 genes.
The model file names no subsystems; reactions are grouped by the subsystem or pathway that their identifiers have in BiGG, VMH, KEGG or MetaCyc, so a group may be only a fragment of its pathway.

1. Acetolactate synthase (step 2)
   2-(alpha-Hydroxyethyl)thiamine diphosphate + Pyruvate => (S)-2-Acetolactate + Thiamine diphosphate  (cytosol)
   Genes: k141_186_13 or k141_257_2

2. Ketol-acid reductoisomerase
   (S)-2-Aceto-2-hydroxybutanoate => (R)-3-Hydroxy-3-methyl-2-oxopentanoate  (cytosol)
   Genes: k141_186_16

3. Ketol-acid reductoisomerase, (R)-2,3-Dihydroxy-3-methylpentanoate forming
   (R)-3-Hydroxy-3-methyl-2-oxopentanoate + H+ + NADPH => (R)-2,3-Dihydroxy-3-methylpentanoate + NADP+  (cytosol)
   Genes: k141_186_16